Histidine metabolism in Alteromonas australica
Subsystem of KBase model GCF_000730385.1, a genome-scale metabolic model of Alteromonas australica. It holds 12 reactions and 12 genes.
The model file names no subsystems; reactions are grouped by the subsystem or pathway that their identifiers have in BiGG, VMH, KEGG or MetaCyc, so a group may be only a fragment of its pathway.

1. 5-Amino-2-oxopentanoate:2-oxoglutarate aminotransferase (rxn02320_c0), EC 2.6.1.9
   2-Oxoglutarate + L-histidinol-phosphate ⇌ L-Glutamate + imidazole acetol-phosphate  (cytosol)
   Genes: hisC
   KEGG R03243

2. N-Formyl-L-glutamate amidohydrolase (rxn00375_c0), EC 3.5.1.68
   H2O + N-Formyl-L-glutamate ⇌ L-Glutamate + Formate  (cytosol)
   Genes: EP13_RS11940
   KEGG R00525

3. 1-(5-phospho-D-ribosyl)-ATP:diphosphate phospho-alpha-D-ribosyl-transferase (rxn00789_c0), EC 2.4.2.17
   ATP + PRPP → PPi + H+ + Phosphoribosyl-ATP  (cytosol)
   Genes: hisG
   KEGG R01071

4. Phosphoribosyl-ATP pyrophosphohydrolase (rxn02834_c0), EC 3.6.1.31
   H2O + Phosphoribosyl-ATP → PPi + 2 H+ + Phosphoribosyl-AMP  (cytosol)
   Genes: hisIE
   KEGG R04035

5. 1-(5-phospho-D-ribosyl)-AMP 1,6-hydrolase (rxn02835_c0), EC 3.5.4.19
   H2O + Phosphoribosyl-AMP ⇌ phosphoribosylformiminoaicar-phosphate  (cytosol)
   Genes: hisIE
   KEGG R04037

6. N-(5'-Phospho-D-ribosylformimino)-5-amino-1- (5''-phospho-D-ribosyl)-4-imidazolecarboxamide ketol-isomerase (rxn03175_c0), EC 5.3.1.16
   H+ + phosphoribosylformiminoaicar-phosphate ⇌ phosphoribulosylformimino-AICAR-phosphate  (cytosol)
   Genes: hisA
   KEGG R04640

7. Imidazole-glycerol-3-phosphate synthase (rxn03135_c0), EC 2.4.2.-, 4.1.3.-, 4.3.2.10
   L-Glutamine + phosphoribulosylformimino-AICAR-phosphate → L-Glutamate + 2 H+ + D-erythro-imidazol-glycerol-phosphate + AICAR  (cytosol)
   Genes: hisF and hisH
   KEGG R04558

8. D-erythro-1-(Imidazol-4-yl)glycerol 3-phosphate hydro-lyase (rxn02473_c0), EC 4.2.1.19
   D-erythro-imidazol-glycerol-phosphate → H2O + imidazole acetol-phosphate  (cytosol)
   Genes: hisB
   KEGG R03457

9. L-Histidinol-phosphate phosphohydrolase (rxn02160_c0), EC 3.1.3.15
   H2O + L-histidinol-phosphate → Phosphate + L-Histidinol  (cytosol)
   Genes: hisB
   KEGG R03013

10. L-Histidinol:NAD+ oxidoreductase (rxn02159_c0), EC 1.1.1.23
   NAD + L-Histidinol ⇌ NADH + H+ + L-Histidinal  (cytosol)
   Genes: hisD
   KEGG R03012

11. L-Histidinal:NAD+ oxidoreductase (rxn00863_c0), EC 1.1.1.23
   H2O + NAD + L-Histidinal → NADH + 2 H+ + L-Histidine  (cytosol)
   Genes: hisD
   KEGG R01163

12. Imidazole acetaldehyde:NAD+ oxidoreductase (rxn02853_c0), EC 1.2.1.3
   H2O + NAD + Imidazole acetaldehyde → NADH + 2 H+ + 4-Imidazoleacetate  (cytosol)
   Genes: exaC and EP13_RS17530 and EP13_RS02580
   KEGG R04065

Genes: hisC, hisG, hisB, hisD, EP13_RS11940, hisIE, hisA, hisF, hisH, exaC, EP13_RS17530, EP13_RS02580